Drug metabolism in Salmonella enterica subsp enterica serovar Enteritidis str 2010K 2599
Subsystem of AGORA2 Salmonella enterica subsp enterica serovar Enteritidis str 2010K 2599, a genome-scale metabolic model of Salmonella enterica subsp enterica serovar Enteritidis str 2010K 2599, version 2.01. It holds 12 reactions and 4 genes.

- 5,6-Dihydro-5-fluorouracil + NADP+ <-> 5-Fluorouracil + H+ + NADPH in the cytosol. Dihydrouracil Dehydrogenase (NADP) (5,6-dihydro-fluorouracil), encoded by 1182758.3.2879_36.peg or 1182758.3.2880_36.peg.
- 5-Aminosalicylic Acid (Mesalamine) + Acetyl-CoA -> N-Acetyl-5-Aminosalicylic Acid + CoA in the cytosol. 5-aminosalicylic acid acetylation, encoded by 1182758.3.1086_48.peg.
- Chloramphenicol [periplasm] + H+ [cytosol] + NADPH [cytosol] <-> H2O [cytosol] + NADP+ [cytosol] + Nitrosochloramphenicol [periplasm]. Chloramphenicol Microbiota nitroreduction, periplasmatic, no gene assigned.
- 4 H+ [cytosol] + 0.5 O2 [cytosol] + Ubiquinol-8 [cytosol] -> H2O [cytosol] + 4 H+ [periplasm] + Ubiquinone-8 [cytosol]. Cytochrome Cbb3 oxidase (Ubiquinol), periplasmatic, no gene assigned.
- Clonazepam [periplasm] + 3 H+ [cytosol] + 3 NADPH [cytosol] <-> 7-Aminoclonazepam [periplasm] + 2 H2O [cytosol] + 3 NADP+ [cytosol]. Clonazepam Microbiota nitroreduction, periplasmatic, no gene assigned.
- 5-Fluorocytosine + H2O + H+ -> 5-Fluorouracil + Ammonium in the cytosol. Cytosine Deaminase (5-Fluorocytosine), encoded by 1182758.3.3663.peg.
- ATP [cytosol] + H2O [cytosol] + potassium [periplasm] -> ADP [cytosol] + H+ [periplasm] + potassium [cytosol] + phosphate [cytosol]. H+/K+ Gastric/Non-Gastric P-ATPase And ABC ATPase, periplasmatic (EC 3.6.3.10, 3.6.3.12), no gene assigned.
- Acetyl-CoA + Isoniazid <-> N-Acetylisoniazid + CoA in the cytosol. 5-aminosalicylic acid acetylation, encoded by 1182758.3.1086_48.peg.
- 3 H+ [periplasm] + 3 NADPH [cytosol] + Nitrazepam, Benzalin, Neozepam [periplasm] <-> 7-Amino Nitrozepam [periplasm] + 2 H2O [periplasm] + 3 NADP+ [cytosol]. Nitrazepam Microbiota nitroreduction, periplasmatic, no gene assigned.
- 2-Demethylmenaquinol 8 [cytosol] + selenate [periplasm] -> 2-Demethylmenaquinone 8 [cytosol] + H2O [periplasm] + selenite [periplasm]. Selenate reductase (2-demethylmenaquinone), periplasmatic, no gene assigned.
- Menaquinol 8 [cytosol] + selenate [periplasm] -> H2O [periplasm] + Menaquinone 8 [cytosol] + selenite [periplasm]. Selenate reductase (Menaquinol), periplasmatic, no gene assigned.
- 2 H+ [periplasm] + NADH [cytosol] + NADP+ [cytosol] -> 2 H+ [cytosol] + NAD+ [cytosol] + NADPH [cytosol]. NAD(P) transhydrogenase, periplasmatic (EC 1.6.1.1), no gene assigned.